Pathway: Metabolic pathways - Hydrogenophilus thermoluteolus (part 3 of 7)
KEGG pathway htl01100
Organism: Hydrogenophilus thermoluteolus (Prokaryotes > Bacteria > other Pseudomonadota > Hydrogenophilus)
The steps and any description are KEGG's general ones. This genome's genes are matched to them by orthology.

## Glyoxylate cycle (module M00012, complete in this genome)
Step 6: (S)-Malate <=> Oxaloacetate. Reaction R00342 (mdh), as in step 10 of module M00009.

## Threonine biosynthesis, aspartate => homoserine => threonine (module M00018, complete in this genome)
Step 1: L-Aspartate <=> 4-Phospho-L-aspartate. Reaction R00480 (HPTL_0856), as in step 1 of module M00016.
Step 2: 4-Phospho-L-aspartate <=> L-Aspartate 4-semialdehyde. Reaction R02291 (asd), as in step 2 of module M00016.
Step 3: L-Aspartate 4-semialdehyde <=> L-Homoserine. L-Homoserine + NAD+ <=> L-Aspartate 4-semialdehyde + NADH + H+ (R01773, EC 1.1.1.3). Catalysed by homoserine dehydrogenase: HPTL_1234. Alternatively: L-Homoserine + NADP+ <=> L-Aspartate 4-semialdehyde + NADPH + H+ (R01775, EC 1.1.1.3). Catalysed by homoserine dehydrogenase: HPTL_1234.
Step 4: L-Homoserine <=> O-Phospho-L-homoserine. ATP + L-Homoserine <=> ADP + O-Phospho-L-homoserine (R01771, EC 2.7.1.39). Catalysed by phosphoserine / homoserine phosphotransferase: HPTL_2061.
Step 5: O-Phospho-L-homoserine <=> L-Threonine. O-Phospho-L-homoserine + H2O <=> L-Threonine + Orthophosphate (R01466, EC 4.2.3.1). Catalysed by threonine synthase: thrC (HPTL_1035).

## Ornithine biosynthesis, glutamate => ornithine (module M00028, complete in this genome)
Step 1: L-Glutamate <=> N-Acetyl-L-glutamate. Acetyl-CoA + L-Glutamate <=> CoA + N-Acetyl-L-glutamate (R00259, EC 2.3.1.1). Catalysed by glutamate N-acetyltransferase / amino-acid N-acetyltransferase: argJ (HPTL_0781); amino-acid N-acetyltransferase: HPTL_1680.
Step 2: N-Acetyl-L-glutamate <=> N-Acetyl-L-glutamate 5-phosphate. ATP + N-Acetyl-L-glutamate <=> ADP + N-Acetyl-L-glutamate 5-phosphate (R02649, EC 2.7.2.8). Catalysed by acetylglutamate kinase: HPTL_1277.
Step 3: N-Acetyl-L-glutamate 5-phosphate <=> N-Acetyl-L-glutamate 5-semialdehyde. N-Acetyl-L-glutamate 5-semialdehyde + Orthophosphate + NADP+ <=> N-Acetyl-L-glutamate 5-phosphate + NADPH + H+ (R03443, EC 1.2.1.38). Catalysed by N-acetyl-gamma-glutamyl-phosphate reductase: argC (HPTL_0622).
Step 4: N-Acetyl-L-glutamate 5-semialdehyde <=> N-Acetylornithine. N-Acetylornithine + 2-Oxoglutarate <=> N-Acetyl-L-glutamate 5-semialdehyde + L-Glutamate (R02283, EC 2.6.1.11). Catalysed by acetylornithine/N-succinyldiaminopimelate aminotransferase: HPTL_0447.
Step 5: N-Acetylornithine <=> L-Ornithine. N-Acetylornithine + L-Glutamate <=> L-Ornithine + N-Acetyl-L-glutamate (R02282, EC 2.3.1.35). Catalysed by glutamate N-acetyltransferase / amino-acid N-acetyltransferase: argJ.

## Guanine ribonucleotide biosynthesis, IMP => GDP,GTP (module M00050, complete in this genome)
Step 1: IMP <=> Xanthosine 5'-phosphate. IMP + NAD+ + H2O <=> Xanthosine 5'-phosphate + NADH + H+ (R01130, EC 1.1.1.205). Catalysed by IMP dehydrogenase: guaB (HPTL_1155).
Step 2: Xanthosine 5'-phosphate <=> GMP. ATP + Xanthosine 5'-phosphate + Ammonia <=> AMP + Diphosphate + GMP (R01230, EC 6.3.5.2). Catalysed by GMP synthase (glutamine-hydrolysing): guaA (HPTL_1154). Alternatively: ATP + Xanthosine 5'-phosphate + L-Glutamine + H2O <=> AMP + Diphosphate + GMP + L-Glutamate (R01231, EC 6.3.5.2). Catalysed by GMP synthase (glutamine-hydrolysing): guaA.
Step 3: GMP <=> GDP. ATP + GMP <=> ADP + GDP (R00332, EC 2.7.4.8). Catalysed by guanylate kinase: HPTL_1919.
Step 4: GDP <=> GTP. ATP + GDP <=> ADP + GTP (R00330, EC 2.7.4.6). Catalysed by nucleoside-diphosphate kinase: ndk (HPTL_0423).

## Pyrimidine ribonucleotide biosynthesis, UMP => UDP/UTP,CDP/CTP (module M00052, complete in this genome)
Step 1: UMP <=> UDP. ATP + UMP <=> ADP + UDP (R00158, EC 2.7.4.22). Catalysed by uridylate kinase: HPTL_0859.
Step 2: UDP <=> UTP. ATP + UDP <=> ADP + UTP (R00156, EC 2.7.4.6). Catalysed by nucleoside-diphosphate kinase: ndk.
Step 3: UTP <=> CTP. ATP + UTP + Ammonia <=> ADP + Orthophosphate + CTP (R00571, EC 6.3.4.2). Catalysed by CTP synthase: HPTL_1581. Alternatively: ATP + UTP + L-Glutamine + H2O <=> ADP + Orthophosphate + CTP + L-Glutamate (R00573, EC 6.3.4.2). Catalysed by CTP synthase: HPTL_1581.
Step 4: CTP <=> CDP. ATP + CDP <=> ADP + CTP (R00570, EC 2.7.4.6). Catalysed by nucleoside-diphosphate kinase: ndk.

## NAD biosynthesis, aspartate => quinolinate => NAD (module M00115, complete in this genome)
Step 1: L-Aspartate <=> Iminoaspartate. L-Aspartate + Oxygen <=> Iminoaspartate + Hydrogen peroxide (R00481, EC 1.4.3.16). Catalysed by L-aspartate oxidase: HPTL_0352.
Step 2: Iminoaspartate <=> Quinolinate. Quinolinate + 2 H2O + Orthophosphate <=> Iminoaspartate + Glycerone phosphate (R04292, EC 2.5.1.72). Catalysed by quinolinate synthase: nadA (HPTL_1977).
Step 3: Quinolinate <=> Nicotinate D-ribonucleotide. Nicotinate D-ribonucleotide + Diphosphate + CO2 <=> Quinolinate + 5-Phospho-alpha-D-ribose 1-diphosphate (R03348, EC 2.4.2.19). Catalysed by nicotinate-nucleotide pyrophosphorylase (carboxylating): nadC (HPTL_1036).
Step 4: Nicotinate D-ribonucleotide <=> Deamino-NAD+. ATP + Nicotinate D-ribonucleotide <=> Diphosphate + Deamino-NAD+ (R03005, EC 2.7.7.18). Catalysed by nicotinate-nucleotide adenylyltransferase: HPTL_0221.
Step 5: Deamino-NAD+ <=> NAD+. ATP + Deamino-NAD+ + L-Glutamine + H2O <=> AMP + Diphosphate + NAD+ + L-Glutamate (R00257, EC 6.3.5.1). Catalysed by NAD+ synthase (glutamine-hydrolysing): HPTL_0640.

## Coenzyme A biosynthesis, pantothenate => CoA (module M00120, complete in this genome)
Step 1: Pantothenate <=> D-4'-Phosphopantothenate. ATP + Pantothenate <=> ADP + D-4'-Phosphopantothenate (R03018, EC 2.7.1.33). Catalysed by biotin---[acetyl-CoA-carboxylase] ligase / type III pantothenate kinase: HPTL_0549.
Step 2: D-4'-Phosphopantothenate <=> (R)-4'-Phosphopantothenoyl-L-cysteine. CTP + D-4'-Phosphopantothenate + L-Cysteine <=> CMP + Diphosphate + (R)-4'-Phosphopantothenoyl-L-cysteine (R04231, EC 6.3.2.5). Catalysed by phosphopantothenoylcysteine decarboxylase / phosphopantothenate---cysteine ligase: HPTL_0802.
Step 3: (R)-4'-Phosphopantothenoyl-L-cysteine <=> Pantetheine 4'-phosphate. (R)-4'-Phosphopantothenoyl-L-cysteine <=> Pantetheine 4'-phosphate + CO2 (R03269, EC 4.1.1.36). Catalysed by phosphopantothenoylcysteine decarboxylase / phosphopantothenate---cysteine ligase: HPTL_0802.
Step 4: Pantetheine 4'-phosphate <=> Dephospho-CoA. ATP + Pantetheine 4'-phosphate <=> Diphosphate + Dephospho-CoA (R03035, EC 2.7.7.3). Catalysed by pantetheine-phosphate adenylyltransferase: HPTL_1630.
Step 5: Dephospho-CoA <=> CoA. ATP + Dephospho-CoA <=> ADP + CoA (R00130, EC 2.7.1.24). Catalysed by dephospho-CoA kinase: coaE (HPTL_0546).

## Biotin biosynthesis, pimeloyl-ACP/CoA => biotin (module M00123, complete in this genome)
Step 1: Pimeloyl-[acyl-carrier protein] <=> 8-Amino-7-oxononanoate. Pimeloyl-[acyl-carrier protein] + L-Alanine <=> 8-Amino-7-oxononanoate + Acyl-carrier protein + CO2 (R10124, EC 2.3.1.47). Catalysed by 8-amino-7-oxononanoate synthase: bioF (HPTL_1306).
Step 2: New starting compound: Pimeloyl-CoA <=> 8-Amino-7-oxononanoate. Pimeloyl-CoA + L-Alanine <=> 8-Amino-7-oxononanoate + CoA + CO2 (R03210, EC 2.3.1.47). Catalysed by 8-amino-7-oxononanoate synthase: bioF.
Step 3: 8-Amino-7-oxononanoate <=> 7,8-Diaminononanoate. S-Adenosyl-L-methionine + 8-Amino-7-oxononanoate <=> S-Adenosyl-4-methylthio-2-oxobutanoate + 7,8-Diaminononanoate (R03231, EC 2.6.1.62). Catalysed by adenosylmethionine---8-amino-7-oxononanoate aminotransferase: bioA (HPTL_1305).
Step 4: 7,8-Diaminononanoate <=> Dethiobiotin. ATP + 7,8-Diaminononanoate + CO2 <=> ADP + Orthophosphate + Dethiobiotin (R03182, EC 6.3.3.3). Catalysed by dethiobiotin synthetase: bioD (HPTL_1309).
Step 5: Dethiobiotin <=> Biotin. Dethiobiotin + Sulfur donor + 2 S-Adenosyl-L-methionine + 2 e- + 2 H+ <=> Biotin + 2 L-Methionine + 2 5'-Deoxyadenosine (R01078, EC 2.8.1.6). Catalysed by biotin synthase: bioB (HPTL_1304).

## Molybdenum cofactor biosynthesis, GTP => molybdenum cofactor (module M00880, complete in this genome)
Step 1: GTP <=> (8S)-3',8-Cyclo-7,8-dihydroguanosine 5'-triphosphate. GTP + S-Adenosyl-L-methionine + Reduced acceptor <=> (8S)-3',8-Cyclo-7,8-dihydroguanosine 5'-triphosphate + 5'-Deoxyadenosine + L-Methionine + Acceptor (R09394, EC 4.1.99.22). Catalysed by GTP 3',8-cyclase: moaA (HPTL_1231).
Step 2: (8S)-3',8-Cyclo-7,8-dihydroguanosine 5'-triphosphate <=> Precursor Z. (8S)-3',8-Cyclo-7,8-dihydroguanosine 5'-triphosphate + H2O <=> Precursor Z + Diphosphate (R11372, EC 4.6.1.17). Catalysed by cyclic pyranopterin monophosphate synthase: moaC (HPTL_1464).
Step 3: Precursor Z <=> Molybdopterin. Precursor Z + 2 Thiocarboxy-[sulfur-carrier protein] <=> Molybdopterin + 2 Sulfur-carrier protein (R09395, EC 2.8.1.12). Catalysed by molybdopterin synthase catalytic subunit: HPTL_0592.
Step 4: Molybdopterin <=> Adenylated molybdopterin. ATP + Molybdopterin <=> Diphosphate + Adenylated molybdopterin (R09726, EC 2.7.7.75). Catalysed by molybdopterin adenylyltransferase: HPTL_0697.
Step 5: Adenylated molybdopterin <=> Molybdoenzyme molybdenum cofactor. Adenylated molybdopterin + Molybdate <=> Molybdoenzyme molybdenum cofactor + AMP + H2O (R09735, EC 2.10.1.1). Catalysed by molybdopterin molybdotransferase: HPTL_0590, HPTL_1664.

## Adenine ribonucleotide biosynthesis, IMP => ADP,ATP (module M00049, complete in this genome)
Step 1: IMP <=> N6-(1,2-Dicarboxyethyl)-AMP. GTP + IMP + L-Aspartate <=> GDP + Orthophosphate + N6-(1,2-Dicarboxyethyl)-AMP (R01135, EC 6.3.4.4). Catalysed by adenylosuccinate synthase: purA (HPTL_0437).
Step 2: N6-(1,2-Dicarboxyethyl)-AMP <=> AMP. N6-(1,2-Dicarboxyethyl)-AMP <=> Fumarate + AMP (R01083, EC 4.3.2.2). Catalysed by adenylosuccinate lyase: HPTL_0782.
Step 3: AMP <=> ADP. ATP + AMP <=> 2 ADP (R00127, EC 2.7.4.3). Catalysed by adenylate kinase: adk (HPTL_1516).
Step 4: ADP <=> ATP. ATP + NDP <=> ADP + Nucleoside triphosphate (R00331, EC 2.7.4.6). Catalysed by nucleoside-diphosphate kinase: ndk.

## CMP-KDO biosynthesis, ribulose-5P => CMP-KDO (module M00063, complete in this genome)
Step 1: D-Ribulose 5-phosphate <=> D-Arabinose 5-phosphate. D-Arabinose 5-phosphate <=> D-Ribulose 5-phosphate (R01530, EC 5.3.1.13). Catalysed by arabinose-5-phosphate isomerase: HPTL_1329.
Step 2: D-Arabinose 5-phosphate <=> 3-Deoxy-D-manno-octulosonate 8-phosphate. 3-Deoxy-D-manno-octulosonate 8-phosphate + Orthophosphate <=> Phosphoenolpyruvate + D-Arabinose 5-phosphate + H2O (R03254, EC 2.5.1.55). Catalysed by 2-dehydro-3-deoxyphosphooctonate aldolase (KDO 8-P synthase): kdsA (HPTL_1580).
Step 3: 3-Deoxy-D-manno-octulosonate 8-phosphate <=> 3-Deoxy-D-manno-octulosonate. 3-Deoxy-D-manno-octulosonate 8-phosphate + H2O <=> 3-Deoxy-D-manno-octulosonate + Orthophosphate (R03350, EC 3.1.3.45). Catalysed by 3-deoxy-D-manno-octulosonate 8-phosphate phosphatase (KDO 8-P phosphatase): HPTL_1330.
Step 4: 3-Deoxy-D-manno-octulosonate <=> CMP-3-deoxy-D-manno-octulosonate. CTP + 3-Deoxy-D-manno-octulosonate <=> Diphosphate + CMP-3-deoxy-D-manno-octulosonate (R03351, EC 2.7.7.38). Catalysed by 3-deoxy-manno-octulosonate cytidylyltransferase (CMP-KDO synthetase): HPTL_1517.

## Leucine biosynthesis, 2-oxoisovalerate => 2-oxoisocaproate (module M00432, complete in this genome)
Step 1: 3-Methyl-2-oxobutanoic acid + Acetyl-CoA <=> alpha-Isopropylmalate. alpha-Isopropylmalate + CoA <=> Acetyl-CoA + 3-Methyl-2-oxobutanoic acid + H2O (R01213, EC 2.3.3.13). Catalysed by 2-isopropylmalate synthase: HPTL_1588.
Step 2: alpha-Isopropylmalate => (2R,3S)-3-Isopropylmalate. alpha-Isopropylmalate <=> 2-Isopropylmaleate + H2O (R03968, EC 4.2.1.33). Catalysed by 3-isopropylmalate/(R)-2-methylmalate dehydratase large subunit: HPTL_1224; 3-isopropylmalate/(R)-2-methylmalate dehydratase small subunit: HPTL_1222. Then: (2R,3S)-3-Isopropylmalate <=> 2-Isopropylmaleate + H2O (R04001, EC 4.2.1.33). Catalysed by 3-isopropylmalate/(R)-2-methylmalate dehydratase large subunit: HPTL_1224; 3-isopropylmalate/(R)-2-methylmalate dehydratase small subunit: HPTL_1222.
Step 3: (2R,3S)-3-Isopropylmalate <=> 4-Methyl-2-oxopentanoate. (2R,3S)-3-Isopropylmalate + NAD+ <=> (2S)-2-Isopropyl-3-oxosuccinate + NADH + H+ (R04426, EC 1.1.1.85). Catalysed by 3-isopropylmalate dehydrogenase: HPTL_1221. Then: 4-Methyl-2-oxopentanoate + CO2 <=> (2S)-2-Isopropyl-3-oxosuccinate (R01652). Non-enzymatic.

## Fatty acid biosynthesis, initiation (module M00082, complete in this genome)
Step 1: Acetyl-CoA <=> Malonyl-CoA. ATP + Acetyl-CoA + HCO3- <=> ADP + Orthophosphate + Malonyl-CoA (R00742, EC 6.4.1.2). Catalysed by acetyl-CoA carboxylase, biotin carboxylase subunit: HPTL_0741; acetyl-CoA carboxylase carboxyl transferase subunit alpha: accA (HPTL_0566); acetyl-CoA carboxylase carboxyl transferase subunit beta: accD (HPTL_1213); acetyl-CoA carboxylase biotin carboxyl carrier protein: HPTL_0742.
Step 2: Malonyl-CoA <=> Malonyl-[acyl-carrier protein]. Malonyl-CoA + Acyl-carrier protein <=> CoA + Malonyl-[acyl-carrier protein] (R01626, EC 2.3.1.39). Catalysed by [acyl-carrier-protein] S-malonyltransferase: HPTL_0347.
Step 3: From the substrate of step 1: Acetyl-CoA <=> Acetyl-[acyl-carrier protein]. Reaction R01624. No gene is listed for this step.
Step 4: Acetyl-[acyl-carrier protein] + Malonyl-[acyl-carrier protein] <=> Acetoacetyl-[acp]. Reaction R04355 (HPTL_0350), as in step 1 of module M00083.
* Alternative to steps 3-4: Acetyl-CoA + Malonyl-[acyl-carrier protein] <=> Acetoacetyl-[acp]. Acetyl-CoA + Malonyl-[acyl-carrier protein] <=> Acetoacetyl-[acp] + CoA + CO2 (R10707, EC 2.3.1.180). Catalysed by 3-oxoacyl-[acyl-carrier-protein] synthase III: HPTL_0346.

## dTDP-L-Rha biosynthesis, Glc-1P => dTDP-L-Rha (module M00793, complete in this genome)
Step 1: D-Glucose 1-phosphate <=> dTDP-glucose. dTTP + D-Glucose 1-phosphate <=> Diphosphate + dTDP-glucose (R02328, EC 2.7.7.24). Catalysed by glucose-1-phosphate thymidylyltransferase: rmlD (HPTL_0795).
Step 2: dTDP-glucose <=> dTDP-4-oxo-6-deoxy-D-glucose. dTDP-glucose <=> dTDP-4-oxo-6-deoxy-D-glucose + H2O (R06513, EC 4.2.1.46). Catalysed by dTDP-glucose 4,6-dehydratase: rmlC (HPTL_0793).
Step 3: dTDP-4-oxo-6-deoxy-D-glucose <=> dTDP-4-dehydro-beta-L-rhamnose (R06514, EC 5.1.3.13). Catalysed by dTDP-4-dehydrorhamnose 3,5-epimerase: rmlB (HPTL_0796).
Step 4: dTDP-4-dehydro-beta-L-rhamnose <=> dTDP-L-rhamnose. dTDP-L-rhamnose + NADP+ <=> dTDP-4-dehydro-beta-L-rhamnose + NADPH + H+ (R02777, EC 1.1.1.133). Catalysed by dTDP-4-dehydrorhamnose reductase: rmlA (HPTL_0794).

## Glycogen biosynthesis, glucose-1P => glycogen/starch (module M00854, complete in this genome)
Step 1: D-Glucose 1-phosphate <=> UDP-glucose. UTP + D-Glucose 1-phosphate <=> Diphosphate + UDP-glucose (R00289, EC 2.7.7.9). Catalysed by UTP--glucose-1-phosphate uridylyltransferase: HPTL_1069.
Step 2: UDP-glucose <=> Amylose. Reaction R00292. No gene is listed for this step.
Step 3: From the substrate of step 1: D-Glucose 1-phosphate <=> ADP-glucose. ATP + D-Glucose 1-phosphate <=> Diphosphate + ADP-glucose (R00948, EC 2.7.7.27). Catalysed by glucose-1-phosphate adenylyltransferase: HPTL_0885.
Step 4: ADP-glucose <=> Amylose. ADP-glucose + Amylose <=> ADP + Amylose (R02421, EC 2.4.1.21). Catalysed by starch synthase: glgA (HPTL_0889).
Step 5: Amylose <=> Starch (R02110, EC 2.4.1.18). Catalysed by 1,4-alpha-glucan branching enzyme: glgB (HPTL_0888).

## Lipoic acid biosynthesis, plants and bacteria, octanoyl-ACP => dihydrolipoyl-E2/H (module M00881, complete in this genome)
Step 1: Octanoyl-[acp] <=> [Lipoyl-carrier protein E2]-N6-octanoyl-L-lysine. Octanoyl-[acp] + Lipoyl-carrier protein E2 <=> [Lipoyl-carrier protein E2]-N6-octanoyl-L-lysine + Acyl-carrier protein (R12427, EC 2.3.1.181). Catalysed by lipoyl(octanoyl) transferase: lipB (HPTL_0109).
Step 2: [Lipoyl-carrier protein E2]-N6-octanoyl-L-lysine <=> Enzyme N6-(dihydrolipoyl)lysine. [Lipoyl-carrier protein E2]-N6-octanoyl-L-lysine + [Fe-S] cluster scaffold protein carrying a [4Fe-4S]2+ cluster + 2 S-Adenosyl-L-methionine + 2 Reduced [2Fe-2S] ferredoxin + 8 H+ <=> Enzyme N6-(dihydrolipoyl)lysine + [Fe-S] cluster scaffold protein + 2 Hydrogen sulfide + 4 Fe2+ + 2 L-Methionine + 2 5'-Deoxyadenosine + 2 Oxidized [2Fe-2S] ferredoxin (R12423, EC 2.8.1.8). Catalysed by lipoyl synthase: lipA (HPTL_0110).
Step 3: From the substrate of step 1: Octanoyl-[acp] <=> [Glycine cleavage system H]-N6-octanoyl-L-lysine. Octanoyl-[acp] + Glycine cleavage system H <=> [Glycine cleavage system H]-N6-octanoyl-L-lysine + Acyl-carrier protein (R12428, EC 2.3.1.181). Catalysed by lipoyl(octanoyl) transferase: lipB.
Step 4: [Glycine cleavage system H]-N6-octanoyl-L-lysine <=> Dihydrolipoylprotein. [Glycine cleavage system H]-N6-octanoyl-L-lysine + [Fe-S] cluster scaffold protein carrying a [4Fe-4S]2+ cluster + 2 S-Adenosyl-L-methionine + 2 Reduced [2Fe-2S] ferredoxin + 8 H+ <=> Dihydrolipoylprotein + [Fe-S] cluster scaffold protein + 2 Hydrogen sulfide + 4 Fe2+ + 2 L-Methionine + 2 5'-Deoxyadenosine + 2 Oxidized [2Fe-2S] ferredoxin (R12424, EC 2.8.1.8). Catalysed by lipoyl synthase: lipA.

## Phenylalanine biosynthesis, chorismate => phenylpyruvate => phenylalanine (module M00024, complete in this genome)
Step 1: Chorismate <=> Prephenate (R01715, EC 5.4.99.5). Catalysed by chorismate mutase / prephenate dehydratase: HPTL_1836.
Step 2: Prephenate <=> Phenylpyruvate. Prephenate <=> Phenylpyruvate + H2O + CO2 (R01373, EC 4.2.1.51). Catalysed by chorismate mutase / prephenate dehydratase: HPTL_1836.
Step 3: Phenylpyruvate <=> L-Phenylalanine. L-Phenylalanine + 2-Oxoglutarate <=> Phenylpyruvate + L-Glutamate (R00694, EC 2.6.1.57, 2.6.1.9). Catalysed by histidinol-phosphate aminotransferase: hisC, HPTL_1835; aromatic-amino-acid transaminase: HPTL_0337.

## Tyrosine biosynthesis, chorismate => HPP => tyrosine (module M00025, complete in this genome)
Step 1: Chorismate <=> Prephenate. Reaction R01715 (HPTL_1836), as in step 1 of module M00024.
Step 2: Prephenate <=> 3-(4-Hydroxyphenyl)pyruvate. Prephenate + NAD+ <=> 3-(4-Hydroxyphenyl)pyruvate + CO2 + NADH + H+ (R01728, EC 1.3.1.12). Catalysed by prephenate dehydrogenase: HPTL_1834.
Step 3: 3-(4-Hydroxyphenyl)pyruvate <=> L-Tyrosine. L-Tyrosine + 2-Oxoglutarate <=> 3-(4-Hydroxyphenyl)pyruvate + L-Glutamate (R00734, EC 2.6.1.57, 2.6.1.9). Catalysed by histidinol-phosphate aminotransferase: hisC, HPTL_1835; aromatic-amino-acid transaminase: HPTL_0337.

## Proline biosynthesis, glutamate => proline (module M00015, complete in this genome)
Step 1: L-Glutamate <=> L-Glutamyl 5-phosphate. ATP + L-Glutamate <=> ADP + L-Glutamyl 5-phosphate (R00239, EC 2.7.2.11). Catalysed by glutamate 5-kinase: HPTL_0603.
Step 2: L-Glutamyl 5-phosphate <=> L-Glutamate 5-semialdehyde. L-Glutamate 5-semialdehyde + Orthophosphate + NADP+ <=> L-Glutamyl 5-phosphate + NADPH + H+ (R03313, EC 1.2.1.41). Catalysed by glutamate-5-semialdehyde dehydrogenase: HPTL_1561.
Step 3: L-Glutamate 5-semialdehyde <=> (S)-1-Pyrroline-5-carboxylate. L-Glutamate 5-semialdehyde <=> (S)-1-Pyrroline-5-carboxylate + H2O (R03314). Non-enzymatic.
Step 4: (S)-1-Pyrroline-5-carboxylate <=> L-Proline. L-Proline + NADP+ <=> (S)-1-Pyrroline-5-carboxylate + NADPH + H+ (R01251, EC 1.5.1.2). Catalysed by pyrroline-5-carboxylate reductase: HPTL_1731.

## Assimilatory nitrate reduction, nitrate => ammonia (module M00531, complete in this genome)
Step 1: Nitrate <=> Nitrite. Nitrite + Acceptor + H2O <=> Nitrate + Reduced acceptor (R00798, EC 1.7.99.-). Catalysed by assimilatory nitrate reductase catalytic subunit: HPTL_0748.
Step 2: Nitrite <=> Ammonia. Ammonia + 3 NAD+ + 2 H2O <=> Nitrite + 3 NADH + 3 H+ (R00787, EC 1.7.1.4). Catalysed by nitrite reductase [NAD(P)H] small subunit: nirD (HPTL_0749); nitrite reductase [NAD(P)H] large subunit: nirB (HPTL_0750). Alternatively: Ammonia + 3 NADP+ + 2 H2O <=> Nitrite + 3 NADPH + 3 H+ (R00789, EC 1.7.1.4). Catalysed by nitrite reductase [NAD(P)H] small subunit: nirD; nitrite reductase [NAD(P)H] large subunit: nirB.

## Phosphatidylethanolamine (PE) biosynthesis, PA => PS => PE (module M00093, complete in this genome)
Step 1: Phosphatidate <=> CDP-diacylglycerol. CTP + Phosphatidate <=> Diphosphate + CDP-diacylglycerol (R01799, EC 2.7.7.41). Catalysed by phosphatidate cytidylyltransferase: HPTL_0862.
Step 2: CDP-diacylglycerol <=> Phosphatidylserine. CDP-diacylglycerol + L-Serine <=> CMP + Phosphatidylserine (R01800, EC 2.7.8.8). Catalysed by CDP-diacylglycerol---serine O-phosphatidyltransferase: HPTL_1587.
Step 3: Phosphatidylserine <=> Phosphatidylethanolamine. Phosphatidylserine <=> Phosphatidylethanolamine + CO2 (R02055, EC 4.1.1.65). Catalysed by phosphatidylserine decarboxylase: psd (HPTL_1586).

## Arginine biosynthesis, ornithine => arginine (module M00844, complete in this genome)
Step 1: Carbamoyl phosphate + L-Ornithine <=> L-Citrulline. Carbamoyl phosphate + L-Ornithine <=> Orthophosphate + L-Citrulline (R01398, EC 2.1.3.3). Catalysed by ornithine carbamoyltransferase: argF (HPTL_0448).
Step 2: L-Citrulline + L-Aspartate <=> N-(L-Arginino)succinate. ATP + L-Citrulline + L-Aspartate <=> AMP + Diphosphate + N-(L-Arginino)succinate (R01954, EC 6.3.4.5). Catalysed by argininosuccinate synthase: argG (HPTL_0451).
Step 3: N-(L-Arginino)succinate <=> L-Arginine + Fumarate. N-(L-Arginino)succinate <=> Fumarate + L-Arginine (R01086, EC 4.3.2.1). Catalysed by argininosuccinate lyase: HPTL_0564.

## GDP-Man biosynthesis, Fru-6P => GDP-Man (module M01000, complete in this genome)
Step 1: D-Fructose 6-phosphate <=> D-Mannose 6-phosphate. D-Mannose 6-phosphate <=> D-Fructose 6-phosphate (R00772, EC 5.3.1.8). Catalysed by mannose-1-phosphate guanylyltransferase / mannose-6-phosphate isomerase: HPTL_2005.
Step 2: D-Mannose 6-phosphate <=> D-Mannose 1-phosphate (R01818, EC 5.4.2.8). Catalysed by phosphomannomutase / phosphoglucomutase: HPTL_1455.
Step 3: D-Mannose 1-phosphate <=> GDP-mannose. GTP + D-Mannose 1-phosphate <=> Diphosphate + GDP-mannose (R00885, EC 2.7.7.13). Catalysed by mannose-1-phosphate guanylyltransferase / mannose-6-phosphate isomerase: HPTL_2005.

## Glutathione biosynthesis, glutamate => glutathione (module M00118, complete in this genome)
Step 1: L-Glutamate <=> gamma-L-Glutamyl-L-cysteine. ATP + L-Glutamate + L-Cysteine <=> ADP + Orthophosphate + gamma-L-Glutamyl-L-cysteine (R00894, EC 6.3.2.2). Catalysed by glutamate---cysteine ligase: HPTL_2064.
Step 2: gamma-L-Glutamyl-L-cysteine <=> Glutathione. ATP + gamma-L-Glutamyl-L-cysteine + Glycine <=> ADP + Orthophosphate + Glutathione (R00497, EC 6.3.2.3). Catalysed by glutathione synthase: HPTL_2065.

## Phosphate acetyltransferase-acetate kinase pathway, acetyl-CoA => acetate (module M00579, complete in this genome)
Step 1: Acetyl-CoA <=> Acetyl phosphate. Acetyl-CoA + Orthophosphate <=> CoA + Acetyl phosphate (R00230, EC 2.3.1.8). Catalysed by phosphate acetyltransferase: HPTL_1650.
Step 2: Acetyl phosphate <=> Acetate. ATP + Acetate <=> ADP + Acetyl phosphate (R00315, EC 2.7.2.1). Catalysed by acetate kinase: ack (HPTL_1649).

## GDP-L-Fuc biosynthesis, GDP-Man => GDP-L-Fuc (module M01016, complete in this genome)
Step 1: GDP-mannose <=> GDP-4-dehydro-6-deoxy-D-mannose. GDP-mannose <=> GDP-4-dehydro-6-deoxy-D-mannose + H2O (R00888, EC 4.2.1.47). Catalysed by GDPmannose 4,6-dehydratase: HPTL_2004.
Step 2: GDP-4-dehydro-6-deoxy-D-mannose <=> GDP-L-fucose. GDP-L-fucose + NADP+ <=> GDP-4-dehydro-6-deoxy-D-mannose + NADPH + H+ (R05692, EC 1.1.1.271). Catalysed by GDP-L-fucose synthase: HPTL_2003.

## UDP-GlcA/GalA biosynthesis, UDP-Glc => UDP-GlcA => UDP-GalA (module M00999, complete in this genome)
Step 1: UDP-glucose <=> UDP-glucuronate. UDP-glucose + H2O + 2 NAD+ <=> UDP-glucuronate + 2 NADH + 2 H+ (R00286, EC 1.1.1.22). Catalysed by UDPglucose 6-dehydrogenase: HPTL_0936.
Step 2: UDP-glucuronate <=> UDP-D-galacturonate (R01385, EC 5.1.3.6). Catalysed by UDP-glucuronate 4-epimerase: HPTL_0015.

## Tetrahydrofolate biosynthesis, GTP => THF (module M00126, partly present)
Step 1: GTP <=> Formamidopyrimidine nucleoside triphosphate. Reaction R00428 (HPTL_0318), as in step 1 of module M00988.
Step 2: Formamidopyrimidine nucleoside triphosphate <=> 2,5-Diaminopyrimidine nucleoside triphosphate. Reaction R05046 (HPTL_0318), as in step 2 of module M00988.
Step 3: 2,5-Diaminopyrimidine nucleoside triphosphate <=> 2,5-Diamino-6-(5'-triphosphoryl-3',4'-trihydroxy-2'-oxopentyl)-amino-4-oxopyrimidine. Reaction R05048 (HPTL_0318), as in step 3 of module M00988.
Step 4: 2,5-Diamino-6-(5'-triphosphoryl-3',4'-trihydroxy-2'-oxopentyl)-amino-4-oxopyrimidine <=> 7,8-Dihydroneopterin 3'-triphosphate. Reaction R04639 (HPTL_0318), as in step 4 of module M00988.
Step 5: 7,8-Dihydroneopterin 3'-triphosphate <=> Dihydroneopterin phosphate. Reaction R04638. No gene is listed for this step.
Step 6: Dihydroneopterin phosphate <=> 7,8-Dihydroneopterin. Reaction R04621. No gene is listed for this step.
Step 7: 7,8-Dihydroneopterin <=> 6-(Hydroxymethyl)-7,8-dihydropterin. 7,8-Dihydroneopterin <=> Glycolaldehyde + 6-(Hydroxymethyl)-7,8-dihydropterin (R03504, EC 4.1.2.25). Catalysed by 7,8-dihydroneopterin aldolase/epimerase/oxygenase: HPTL_1699.
Step 8: 6-(Hydroxymethyl)-7,8-dihydropterin <=> 6-Hydroxymethyl-7,8-dihydropterin diphosphate. ATP + 6-(Hydroxymethyl)-7,8-dihydropterin <=> AMP + 6-Hydroxymethyl-7,8-dihydropterin diphosphate (R03503, EC 2.7.6.3). Catalysed by 2-amino-4-hydroxy-6-hydroxymethyldihydropteridine diphosphokinase: HPTL_1616.
Step 9: From the product of step 7: 6-(Hydroxymethyl)-7,8-dihydropterin <=> Dihydropteroate. 6-(Hydroxymethyl)-7,8-dihydropterin + 4-Aminobenzoate <=> Dihydropteroate + H2O (R03066, EC 2.5.1.15). Catalysed by dihydropteroate synthase: dhpS (HPTL_1185).
Step 10: From the product of step 8: 6-Hydroxymethyl-7,8-dihydropterin diphosphate <=> Dihydropteroate. 6-Hydroxymethyl-7,8-dihydropterin diphosphate + 4-Aminobenzoate <=> Diphosphate + Dihydropteroate (R03067, EC 2.5.1.15). Catalysed by dihydropteroate synthase: dhpS.
Step 11: Dihydropteroate <=> Dihydrofolate. ATP + Dihydropteroate + L-Glutamate <=> ADP + Orthophosphate + Dihydrofolate (R02237, EC 6.3.2.12, 6.3.2.17). Catalysed by dihydrofolate synthase / folylpolyglutamate synthase: HPTL_1212.
Step 12: Dihydrofolate <=> Tetrahydrofolate. Tetrahydrofolate + NAD+ <=> Dihydrofolate + NADH + H+ (R00936, EC 1.5.1.3). Catalysed by dihydrofolate reductase: HPTL_0909. Alternatively: Tetrahydrofolate + NADP+ <=> Dihydrofolate + NADPH + H+ (R00939, EC 1.5.1.3). Catalysed by dihydrofolate reductase: HPTL_0909.

## Cobalamin biosynthesis, anaerobic, uroporphyrinogen III => sirohydrochlorin => cobyrinate a,c-diamide (module M00924, partly present)
Step 1: Uroporphyrinogen III <=> Precorrin 2. 2 S-Adenosyl-L-methionine + Uroporphyrinogen III <=> 2 S-Adenosyl-L-homocysteine + Precorrin 2 (R03194, EC 2.1.1.107). Catalysed by uroporphyrin-III C-methyltransferase: hemX (HPTL_0297).
Step 2: Precorrin 2 <=> Sirohydrochlorin. Reaction R03947. No gene is listed for this step.
Step 3: Sirohydrochlorin <=> Cobalt-sirohydrochlorin. Sirohydrochlorin + Cobalt ion <=> Cobalt-sirohydrochlorin + 2 H+ (R05807, EC 4.99.1.3). Catalysed by sirohydrochlorin cobaltochelatase: cbiX (HPTL_1285), HPTL_1950.
Step 4: Cobalt-sirohydrochlorin <=> Cobalt-factor III. Cobalt-sirohydrochlorin + S-Adenosyl-L-methionine <=> Cobalt-factor III + S-Adenosyl-L-homocysteine (R05808, EC 2.1.1.151). Catalysed by precorrin-2/cobalt-factor-2 C20-methyltransferase: HPTL_1954.
Step 5: Cobalt-factor III <=> Cobalt-precorrin 4. S-Adenosyl-L-methionine + Cobalt-factor III + Reduced acceptor <=> S-Adenosyl-L-homocysteine + Cobalt-precorrin 4 + Acceptor (R11580, EC 2.1.1.272). Catalysed by precorrin-3B C17-methyltransferase / cobalt-factor III methyltransferase: cobJ (HPTL_1956).
Step 6: Cobalt-precorrin 4 <=> Cobalt-precorrin 5A. Cobalt-precorrin 4 + S-Adenosyl-L-methionine <=> Cobalt-precorrin 5A + S-Adenosyl-L-homocysteine (R05810, EC 2.1.1.271). Catalysed by precorrin-4/cobalt-precorrin-4 C11-methyltransferase: HPTL_1949.
Step 7: Cobalt-precorrin 5A <=> Cobalt-precorrin 5B. Cobalt-precorrin 5A + H2O <=> Cobalt-precorrin 5B + Acetaldehyde (R07772, EC 3.7.1.12). Catalysed by cobalt-precorrin 5A hydrolase: cbiG (HPTL_1955).
Step 8: Cobalt-precorrin 5B <=> Cobalt-precorrin 6. Cobalt-precorrin 5B + S-Adenosyl-L-methionine <=> Cobalt-precorrin 6 + S-Adenosyl-L-homocysteine (R07773, EC 2.1.1.195). Catalysed by cobalt-precorrin-5B (C1)-methyltransferase: HPTL_1952.
Step 9: Cobalt-precorrin 6 <=> Cobalt-dihydro-precorrin 6. Reaction R05812. No gene is listed for this step.
Step 10: Cobalt-dihydro-precorrin 6 <=> Cobalt-precorrin 7. Cobalt-dihydro-precorrin 6 + S-Adenosyl-L-methionine <=> Cobalt-precorrin 7 + S-Adenosyl-L-homocysteine + CO2 (R07774, EC 2.1.1.196). Catalysed by precorrin-6B C5,15-methyltransferase / cobalt-precorrin-6B C5,C15-methyltransferase: HPTL_1953.
Step 11: Cobalt-precorrin 7 <=> Cobalt-precorrin 8. Cobalt-precorrin 7 + S-Adenosyl-L-methionine <=> Cobalt-precorrin 8 + S-Adenosyl-L-homocysteine (R07775, EC 2.1.1.289). Catalysed by precorrin-6B C5,15-methyltransferase / cobalt-precorrin-6B C5,C15-methyltransferase: HPTL_1953.
Step 12: Cobalt-precorrin 8 <=> Cobyrinate (R05814, EC 5.4.99.60). Catalysed by precorrin-8X/cobalt-precorrin-8 methylmutase: HPTL_1951.
